Tryptophan metabolism in an organism or community that the file does not name
Subsystem of Suppl1_candida_albicans_GSMM (mohammadmirhakkak/Calbicans_LRhamnosus_EpithelialCells_Interaction), a genome-scale metabolic model of an organism or community that the file does not name. It holds 15 reactions.
The model file names no subsystems; reactions are grouped by the subsystem or pathway that their identifiers have in BiGG, VMH, KEGG or MetaCyc, so a group may be only a fragment of its pathway.

- oxygen + L-tryptophan + tetrahydrobiopterin => H2O + Dihydrobiopterin + 5-hydroxy-L-tryptophan in the cytosol. L-Tryptophan,tetrahydrobiopterin:oxygen oxidoreductase (5-hydroxylating), no gene assigned.
- 5-hydroxy-L-tryptophan => CO2 + serotonin in the cytosol. 5-Hydroxy-L-tryptophan decarboxy-lyase, no gene assigned.
- H2O + oxygen + serotonin => H2O2 + NH3 + 5-Hydroxyindoleacetaldehyde in the cytosol. 5-Hydroxytryptamine:oxygen oxidoreductase(deaminating)(flavin-containing), no gene assigned.
- 5-Methyltetrahydrofolate + serotonin <=> tetrahydrofolate + 5-methoxytryptamine in the cytosol. serotonin O-methyltransferase, no gene assigned.
- oxygen + serotonin => Formyl-5-hydroxykynurenamine in the cytosol. 5-hydroxytryptamine:oxygen 2,3-dioxygenase (indole-decyclizing), no gene assigned.
- acetyl-CoA + serotonin => CoA + N-acetyl-serotonin in the cytosol. Acetyl-CoA:aralkylamine N-acetyltransferase, no gene assigned.
- oxygen + 5-hydroxy-L-tryptophan => 5-Hydroxy-N-formylkynurenine in the cytosol. 5-hydroxy-L-tryptophan:oxygen 2,3-dioxygenase (indole-decyclizing), no gene assigned.
- H2O + 5-Hydroxy-N-formylkynurenine => formate + 5-Hydroxykynurenine in the cytosol. Aryl-formylamine amidohydrolase, no gene assigned.
- 2-Oxo acid + 5-Hydroxykynurenine <=> Amino acid + 4-(2-Amino-5-hydroxyphenyl)-2,4-dioxobutanoate in the cytosol. 5-Hydroxykynurenine:2-oxoglutarate aminotransferase, no gene assigned.
- H2O + oxygen + tryptamine => H2O2 + indol-3-ylacetaldehyde + NH3 in the cytosol. Tryptamine:oxygen oxidoreductase(deaminating), no gene assigned.
- NADP(+) + tryptophol <=> NADPH + indol-3-ylacetaldehyde in the cytosol. indole-3-ethanol:NADP+ oxidoreductase, no gene assigned.
- oxygen + melatonin => N1-acetyl-N2-formyl-5-methoxykynuramine in the cytosol. melatonin:oxygen 2,3-dioxygenase (indole-decyclizing), no gene assigned.
- 2 H2O + 3 oxygen + 2 3-hydroxyanthranilate <=> 2 H2O2 + 2 O2- + Cinnabarinic acid in the cytosol. Hydorogen-peroxide:hydrogen-peroxide oxidoreductase, no gene assigned.
- oxygen + L-tryptophan <=> CO2 + NH3 + indole-3-glycol aldehyde in the cytosol. L-Tryptophan:oxygen 2'-oxidoreductase (side-chain-cleaving), no gene assigned.
- 2-oxoglutarate + 3-hydroxy-L-kynurenine <=> L-glutamate + 4-(2-amino-3-hydroxyphenyl)-2,4-dioxobutanoate in the cytosol. 3-Hydroxy-L-kynurenine:2-oxoglutarate aminotransferase, no gene assigned.